1196163.3 (emmamglass/PATHGENN): Arginine and proline metabolism
Organism: Listeria monocytogenes serotype 1/2b str. 10-0810
27 reactions and 38 genes.
The model file names no subsystems; reactions are grouped by the subsystem or pathway that their identifiers have in BiGG, VMH, KEGG or MetaCyc, so a group may be only a fragment of its pathway.
Gene identifiers with a prefix, such as sfa:Sfla_2548, appear to be sequence matches in KEGG and can belong to other species.

- Creatinine + H2O + H+ ⇌ N-Methylhydantoin + NH3 in the cytosol. Creatinine iminohydrolase (EC 3.5.4.1, 3.5.4.21), encoded by sfa:Sfla_2548.
- 2 H2O + ATP + N-Methylhydantoin → N-Carbamoylsarcosine + ADP + Phosphate + 2 H+ in the cytosol. N-Methylimidazolidine-2,4-dione amidohydrolase (ATP-hydrolysing) (EC 3.5.2.14), encoded by osg:BST96_03970.
- 4-Guanidinobutanamide + H2O → 4-Guanidinobutanoate + NH3 in the cytosol. 4-Guanidinobutanamide amidohydrolase (EC 3.5.1.4), encoded by fbt:D770_25305 or lmc:Lm4b_02570 or lmoz:LM1816_18530 or lagg:B0E33_10030.
- (2S,4R)-2-amino-4-hydroxypentanedioate + 2-Oxoglutarate ⇌ (2R)-2-hydroxy-4-oxopentanedioate + L-Glutamate in the cytosol. L-erythro-4-Hydroxyglutamate:2-oxoglutarate aminotransferase (EC 2.6.1.1, 2.6.1.23), encoded by pfu:PF0522 or lmf:LMOf2365_1926.
- Acetyl-CoA + L-Glutamate → N-Acetyl-L-glutamate + CoA + H+ in the cytosol. Amino-Acid N-Acetyltransferase (EC 2.3.1.1), encoded by nth:Nther_2394 or lmf:LMOf2365_1612.
- L-Glutamate + N-Acetylornithine ⇌ Ornithine + N-Acetyl-L-glutamate in the cytosol. 2-N-acetyl-L-ornithine:L-glutamate N-acetyltransferase (EC 2.3.1.35), encoded by lmf:LMOf2365_1612.
- Ornithine + Carbamoylphosphate → Phosphate + H+ + Citrulline in the cytosol. Carbamoyl-phosphate:L-ornithine carbamoyltransferase (EC 2.1.3.3), encoded by lmf:LMOf2365_1609 or kcr:Kcr_0501.
- Ornithine → L-Proline + NH3 in the cytosol. L-Ornithine Ammonia-Lyase (Cyclizing; L-Proline-Forming) (EC 4.3.1.12), encoded by car:cauri_1343.
- L-Proline + NADP ⇌ 1-Pyrroline-5-carboxylate + NADPH + 2 H+ in the cytosol. 1-pyrroline-5-carboxylate reductase (EC 1.5.1.2), encoded by lmf:LMOf2365_1406 or fpla:A4U99_07255 or lmc:Lm4b_00414.
- NAD + L-Proline ⇌ NADH + 2 H+ + 1-Pyrroline-5-carboxylate in the cytosol. 1-pyrroline-5-carboxylate reductase (EC 1.5.1.2), encoded by lmf:LMOf2365_1406 or fpla:A4U99_07255 or lmc:Lm4b_00414.
- L-Proline → D-Proline in the cytosol. Proline Racemase (EC 5.1.1.4), encoded by hdi:HDIA_0807.
- ATP + N-Acetyl-L-glutamate ⇌ ADP + n-acetylglutamyl-phosphate in the cytosol. ACETYLGLUTKIN-RXN (EC 2.7.2.8), encoded by lmf:LMOf2365_1611.
- n-acetylglutamyl-phosphate + NADPH + H+ ⇌ 2-Acetamido-5-oxopentanoate + NADP + Phosphate in the cytosol. N-Acetyl-G-Glutamyl-Phosphate Reductase, Irreversible, Mitochondrial (EC 1.2.1.38), encoded by lmf:LMOf2365_1613.
- N-Acetylornithine + 2-Oxoglutarate ⇌ L-Glutamate + 2-Acetamido-5-oxopentanoate in the cytosol. 2-N-acetyl-L-ornithine:2-oxoglutarate 5-aminotransferase (EC 2.6.1.11), encoded by lmf:LMOf2365_1610.
- ATP + L-Glutamate ⇌ ADP + L-Glutamyl 5-phosphate in the cytosol. ATP-L-glutamate 5-phosphotransferase (EC 2.7.2.11), encoded by lmf:LMOf2365_1277.
- L-Glutamyl 5-phosphate + NADPH + H+ → L-Glutamate5-semialdehyde + NADP + Phosphate in the cytosol. Glutamate-5-Semialdehyde Dehydrogenase, Glyoxysome (EC 1.2.1.41), encoded by lmf:LMOf2365_1276.
- Putrescine + Acetyl-CoA → N-Acetylputrescine + CoA + H+ in the cytosol. Acetyl-Coa:Putrescine N-Acetyltransferase (EC 2.3.1.57), encoded by cbol:CGC65_18015 or fnu:FN1057 or ptq:P700755_000343 or lmf:LMOf2365_2374 or zpr:ZPR_3595 or lmf:LMOf2365_0009.
- L-Arginine + H+ ⇌ Agmatine + CO2 in the cytosol. ARGDC (EC 4.1.1.19), encoded by spor:SporoP33_09465.
- H2O + Agmatine → N-Carbamoylputrescine + NH3 in the cytosol. AGMATINE-DEIMINASE-RXN (EC 3.5.3.12), encoded by lmf:LMOf2365_0047 or lmot:LMOSLCC2540_0046.
- H2O + L-Arginine → Citrulline + NH3 in the cytosol. ARGININE-DEIMINASE-RXN (EC 3.5.3.6), encoded by lmog:BN389_00530.
- Creatinine + H2O ⇌ Creatine in the cytosol. Creatinine amidohydrolase (EC 3.5.2.10), encoded by crs:FQB35_12790 or lmc:Lm4b_02613.
- ATP + Creatine ⇌ Phosphocreatine + ADP + H+ in the cytosol. ATP:creatine N-phosphotransferase (EC 2.7.3.2), encoded by opr:Ocepr_1794.
- gamma-L-Glutamylputrescine + H2O + O2 → gamma-glutamyl-gamma-butyraldehyde + NH3 + H2O2 in the cytosol. rxn05124 (EC 1.4.3.-, 1.4.3.M3), encoded by bac:BamMC406_5161.
- trans-4-Hydroxy-L-proline + NAD ⇌ 3-Hydroxy-L-1-pyrroline-5-carboxylate + NADH + 2 H+ in the cytosol. HPROa (EC 1.5.1.2), encoded by lmf:LMOf2365_1406 or fpla:A4U99_07255 or lmc:Lm4b_00414.
- NADP + trans-4-Hydroxy-L-proline ⇌ NADPH + 2 H+ + 3-Hydroxy-L-1-pyrroline-5-carboxylate in the cytosol. L-hydroxyproline dehydrogenase (NADP) (EC 1.5.1.2), encoded by lmf:LMOf2365_1406 or fpla:A4U99_07255 or lmc:Lm4b_00414.
- D-Aspartate + 4-Hydroxy-2-oxoglutarate ⇌ 4-Hydroxy-L-glutamate + Oxaloacetate in the cytosol. D-Aspartate:2-oxoglutarate aminotransferase (EC 2.6.1.21), encoded by lmf:LMOf2365_1641.
- Allophanate + H2O + 3 H+ → 2 CO2 + 2 NH3 in the cytosol. Urea-1-carboxylate amidohydrolase (EC 3.5.1.54), encoded by ndp:E2C04_14660.